GCF_001425485 (apachecolab/GEM-Generation-Pipeline): Alanine and Aspartate Metabolism
Organism: an organism or community that the file does not name
6 reactions and 12 genes.
The model file names no subsystems; reactions are grouped by the subsystem or pathway that their identifiers have in BiGG, VMH, KEGG or MetaCyc, so a group may be only a fragment of its pathway.

reaction | equation | compartment | EC | gene rule | PMID
ALAR: Alanine racemase | L-Alanine <=> D-Alanine | cytosol | 5.1.1.1 | WP_056689845.1 or WP_056692550.1 | -
DAAD: D-Amino acid dehydrogenase | D-Alanine + FAD + H2O => FADH2 + Ammonium + Pyruvate | cytosol | 1.4.99.1 | WP_056689849.1 or WP_056700126.1 | -
ALATA_L: L-alanine transaminase | 2-Oxoglutarate + L-Alanine <=> L-Glutamate + Pyruvate | cytosol | 2.6.1.2 | WP_056693656.1 or WP_056699912.1 | -
ASPTA: Aspartate transaminase | 2-Oxoglutarate + L-Aspartate <=> L-Glutamate + Oxaloacetate | cytosol | 2.6.1.1 | WP_056688039.1 or WP_056689544.1 or WP_056689887.1 or WP_056699912.1 or WP_082537041.1 | -
ASPTA6: E L-alanine-alpha-keto acid aminotransferase | L-Alanine + Oxaloacetate <=> L-Aspartate + Pyruvate | cytosol | 2.6.1.12 | WP_056697077.1 | -
ASPO1: L-aspartate oxidase | L-Aspartate + H2O + O2 => Hydrogen peroxide + Ammonium + Oxaloacetate | cytosol | 1.4.3.16, 1.4.3.2 | WP_056697238.1 | -